Path2Models BMID000000141651: Thiamine metabolism
Organism: Wigglesworthia glossinidia endosymbiont of Glossina morsitans morsitans (Yale colony)
10 reactions and 11 genes.
The model assigns no subsystems; reactions are grouped by the KEGG pathway of their KEGG reaction, so a group may be only a fragment of its pathway. Arrows are two-way because the pipeline did not curate directions.

1. L-cysteine:[ThiI] sulfurtransferase, EC 2.8.1.7
   L-cysteine zwitterion + [Enzyme]-cysteine <=> L-alanine zwitterion + [Enzyme]-S-sulfanylcysteine  (intracellular)
   Genes: WIGMOR_0410 or WIGMOR_0494

2. ATP:4-amino-2-methyl-5-phosphomethylpyrimidine phosphotransferase, EC 2.7.4.7
   2-Methyl-4-amino-5-hydroxymethylpyrimidine diphosphate + ADP <=> ATP + 4-amino-2-methyl-5-phosphonatomethylpyrimidine(2-)  (intracellular)
   Genes: WIGMOR_0452 or MetaCyc_GJU3_453_MONOMER

3. ATP:4-amino-5-hydroxymethyl-2-methylpyrimidine 5-phosphotransferase, EC 2.7.1.49
   H(+) + ADP + 4-amino-2-methyl-5-phosphonatomethylpyrimidine(2-) <=> ATP + 4-amino-5-hydroxymethyl-2-methylpyrimidine  (intracellular)
   Genes: WIGMOR_0452 or MetaCyc_GJU3_453_MONOMER

4. R03472
   4-amino-5-hydroxymethyl-2-methylpyrimidine <=> 5-amino-1-(5-phosphonato-D-ribosyl)imidazol-3-ium  (intracellular)
   Genes: WIGMOR_0248

5. 2-methyl-4-amino-5-hydroxymethylpyrimidine-diphosphate:4-methyl-5-(2-phosphoethyl)-thiazole 2-methyl-4-aminopyridine-5-methenyltransferase, EC 2.5.1.3
   H(+) + 2-Methyl-4-amino-5-hydroxymethylpyrimidine diphosphate + 4-methyl-5-(2-phosphonatooxyethyl)thiazole(2-) <=> diphosphate(3-) + thiamine(1+) monophosphate(2-)  (intracellular)
   Genes: WIGMOR_0249 or MetaCyc_GJU3_250_MONOMER

6. ATP:thiamin-phosphate phosphotransferase, EC 2.7.4.16
   ATP + thiamine(1+) monophosphate(2-) <=> ADP + Thiamine diphosphate  (intracellular)
   Genes: WIGMOR_0293 or MetaCyc_GJU3_294_MONOMER

7. Thiamin diphosphate phosphohydrolase, EC 3.6.1.15
   H2O + Thiamine diphosphate <=> H(+) + thiamine(1+) monophosphate(2-) + phosphate  (intracellular)
   Genes: WIGMOR_0293

8. 1-Deoxy-D-xylulose-5-phosphate pyruvate-lyase (carboxylating), EC 2.2.1.7
   H(+) + pyruvate + D-glyceraldehyde 3-phosphate <=> CO(2) + 1-deoxy-D-xylulose 5-phosphate(2-)  (intracellular)
   Genes: WIGMOR_0640 or MetaCyc_GJU3_641_MONOMER

9. ATP:4-methyl-5-(2-hydroxyethyl)-thiazole 2-phosphotransferase, EC 2.7.1.50
   H(+) + ADP + 4-methyl-5-(2-phosphonatooxyethyl)thiazole(2-) <=> ATP + 5-(2-hydroxyethyl)-4-methylthiazole  (intracellular)

10. 2-(2-carboxy-4-methylthiazol-5-yl)ethyl phosphate isomerase, EC 5.3.99.10
   2-(2-carboxy-4-methylthiazol-5-yl)ethyl phosphate <=> (R,Z)- 2-(2-carboxy-4-methylthiazol-5(2H)-ylidene)ethyl phosphate  (intracellular)